Nitrogen metabolism in Gardnerella vaginalis
Subsystem of 2702.437 (emmamglass/bacterialvaginosis_interactions), a genome-scale metabolic model of Gardnerella vaginalis. It holds 3 reactions and 5 genes.
The model file names no subsystems; reactions are grouped by the subsystem or pathway that their identifiers have in BiGG, VMH, KEGG or MetaCyc, so a group may be only a fragment of its pathway.
Gene identifiers with a prefix, such as gvg:HMPREF0421_20758, appear to be sequence matches in KEGG and can belong to other species.

- Carbamate + ATP <-> ADP + Carbamoylphosphate in the cytosol. ATP:carbamate phosphotransferase (EC 2.7.2.2), encoded by gvg:HMPREF0421_20758 or gvh:HMPREF9231_0807 or haxi:HAALTHF_04080n.
- N2 + 8 Reducedferredoxin + 16 H2O + 16 ATP <-> 8 Oxidizedferredoxin + H2 + 16 ADP + 16 Phosphate + 2 NH3 + 6 H+ in the cytosol. reduced ferredoxin:dinitrogen oxidoreductase (ATP-hydrolysing) (EC 1.18.6.1), encoded by cyp:PCC8801_1785.
- Nitrite + 3 NADH + 4 H+ -> NH4OH + H2O + 3 NAD in the cytosol. ammonium-hydroxide:NADP+ oxidoreductase (EC 1.7.1.4), encoded by mah:MEALZ_2286.

Genes: gvg:HMPREF0421_20758, gvh:HMPREF9231_0807, haxi:HAALTHF_04080n, cyp:PCC8801_1785, mah:MEALZ_2286